SRR9220135.asm1 (Gibbons-Lab/2021_microbiome_course_data): Transport, Inner Membrane (part 3 of 3)
Organism: an organism or community that the file does not name
404 reactions and 332 genes.
The model file names no subsystems; reactions are grouped by the subsystem or pathway that their identifiers have in BiGG, VMH, KEGG or MetaCyc, so a group may be only a fragment of its pathway.

270. Phosphatidylglycerophosphate transport via ABC system (n-C16:0, periplasm)
   ATP [cytosol] + H2O [cytosol] + Phosphatidylglycerophosphate (dihexadecanoyl, n-C16:0) [cytosol] => ADP [cytosol] + H+ [cytosol] + Phosphatidylglycerophosphate (dihexadecanoyl, n-C16:0) [periplasm] + Phosphate [cytosol]
   Genes: k141_24_6
   MetaNetX MNXR102553

271. Phosphatidylglycerophosphate transport via ABC system (n-C16:1, periplasm)
   ATP [cytosol] + H2O [cytosol] + Phosphatidylglycerophosphate (dihexadec-9-enoyl, n-C16:1) [cytosol] => ADP [cytosol] + H+ [cytosol] + Phosphatidylglycerophosphate (dihexadec-9-enoyl, n-C16:1) [periplasm] + Phosphate [cytosol]
   Genes: k141_24_6
   MetaNetX MNXR102554

272. Phosphatidylglycerophosphate transport via ABC system (n-C18:0, periplasm)
   ATP [cytosol] + H2O [cytosol] + Phosphatidylglycerophosphate (dioctadecanoyl, n-C18:0) [cytosol] => ADP [cytosol] + H+ [cytosol] + Phosphatidylglycerophosphate (dioctadecanoyl, n-C18:0) [periplasm] + Phosphate [cytosol]
   Genes: k141_24_6
   MetaNetX MNXR102555

273. Phosphatidylglycerophosphate transport via ABC system (n-C18:1, periplasm)
   ATP [cytosol] + H2O [cytosol] + Phosphatidylglycerophosphate (dioctadec-11-enoyl, n-C18:1) [cytosol] => ADP [cytosol] + H+ [cytosol] + Phosphatidylglycerophosphate (dioctadec-11-enoyl, n-C18:1) [periplasm] + Phosphate [cytosol]
   Genes: k141_24_6
   MetaNetX MNXR102558

274. Phosphate transport in via three Na+ symporter (periplasm)
   3 Sodium [periplasm] + Phosphate [periplasm] => 3 Sodium [cytosol] + Phosphate [cytosol]
   Genes: k141_45_9
   MetaNetX MNXR102874

275. Pantothenate sodium symporter (periplasm)
   Sodium [periplasm] + (R)-Pantothenate [periplasm] => Sodium [cytosol] + (R)-Pantothenate [cytosol]
   Genes: k141_162_9
   Rhea 29927, 29928; MetaNetX MNXR103054

276. Propanal transport via channel (periplasm)
   Propanal [cytosol] <=> Propanal [periplasm]
   MetaNetX MNXR103071

277. H+/Propionate symporter (periplasm)
   H+ [periplasm] + Propionate (n-C3:0) [periplasm] => H+ [cytosol] + Propionate (n-C3:0) [cytosol]
   Genes: k141_47_137
   MetaNetX MNXR103092

278. Na+/Propionate symporter (periplasm)
   Sodium [periplasm] + Propionate (n-C3:0) [periplasm] => Sodium [cytosol] + Propionate (n-C3:0) [cytosol]
   Genes: k141_245_119 or k141_47_137
   MetaNetX MNXR103093

279. 3-phenylpropionate transport via proton symport, reversible (periplasm)
   H+ [periplasm] + Phenylpropanoate [periplasm] => H+ [cytosol] + Phenylpropanoate [cytosol]
   Genes: k141_303_15
   MetaNetX MNXR103135

280. L-Prolinylglycine (Pro-Gly) transport via ABC system (periplasm)
   ATP [cytosol] + H2O [cytosol] + L-Prolinylglycine [periplasm] => ADP [cytosol] + H+ [cytosol] + Phosphate [cytosol] + L-Prolinylglycine [cytosol]
   Genes: k141_107_11 and k141_107_6 and k141_107_7 and k141_107_8 and k141_107_9
   MetaNetX MNXR103190

281. L-proline transport via ABC system (periplasm)
   ATP [cytosol] + H2O [cytosol] + L-Proline [periplasm] => ADP [cytosol] + H+ [cytosol] + Phosphate [cytosol] + L-Proline [cytosol]
   Genes: k141_72_22 or (k141_67_13 and k141_67_14) or (k141_220_113 and k141_220_114 and k141_220_115) or (k141_72_22 and k141_72_23 and k141_72_24) or (k141_46_1 and k141_46_2 and k141_46_3 and k141_46_4)
   Rhea 29815, 29816; MetaNetX MNXR103210

282. L-proline reversible transport via proton symport (periplasm)
   H+ [periplasm] + L-Proline [periplasm] => H+ [cytosol] + L-Proline [cytosol]
   Genes: k141_279_14 or k141_47_90
   Rhea 28963, 28964; MetaNetX MNXR103211

283. Na+/Proline-L symporter (periplasm)
   Sodium [periplasm] + L-Proline [periplasm] => Sodium [cytosol] + L-Proline [cytosol]
   Genes: k141_245_119
   Rhea 28967, 28968; MetaNetX MNXR103197

284. Pseudouridine transport via permease
   Pseudouridine [periplasm] => Pseudouridine [cytosol]
   Genes: k141_92_26

285. Putrescine transport via ABC system (periplasm), EC 3.6.3.31
   ATP [cytosol] + H2O [cytosol] + Putrescine [periplasm] => ADP [cytosol] + H+ [cytosol] + Phosphate [cytosol] + Putrescine [cytosol]
   Genes: k141_145_30 or (k141_145_29 and k141_145_30) or (k141_164_21 and k141_245_19) or (k141_145_29 and k141_145_30 and k141_145_32) or (k141_145_29 and k141_145_30 and k141_145_31 and k141_145_32) or (k141_164_20 and k141_164_21 and k141_164_22 and k141_164_23) or (k141_245_19 and k141_245_20 and k141_245_21 and k141_245_22)
   Rhea 29995, 29996; MetaNetX MNXR103338

286. Putrescine/ornithine antiporter (periplasm)
   Ornithine [cytosol] + Putrescine [periplasm] <=> Ornithine [periplasm] + Putrescine [cytosol]
   Genes: k141_278_43
   Rhea 28827, 28828; MetaNetX MNXR103336

287. Arginine/ornithine antiporter (periplasm)
   L-Arginine [periplasm] + Ornithine [cytosol] <=> L-Arginine [cytosol] + Ornithine [periplasm]
   Genes: k141_153_7
   Rhea 34991, 34992; MetaNetX MNXR95946

288. Arginine/agmatine antiport (periplasm)
   Agmatine [cytosol] + L-Arginine [periplasm] <=> Agmatine [periplasm] + L-Arginine [cytosol]
   Genes: k141_47_85
   Rhea 29651, 29652; MetaNetX MNXR95938

289. L-arginine transport out via proton antiport (cytoplasm to periplasm)
   L-Arginine [cytosol] + H+ [periplasm] => L-Arginine [periplasm] + H+ [cytosol]
   Genes: k141_134_1
   MetaNetX MNXR95954

290. L-arginine transport via ABC system (periplasm), EC 3.6.3.21
   L-Arginine [periplasm] + ATP [cytosol] + H2O [cytosol] => ADP [cytosol] + L-Arginine [cytosol] + H+ [cytosol] + Phosphate [cytosol]
   Genes: (k141_115_219 and k141_46_1) or (k141_73_16 and k141_73_17 and k141_73_18) or (k141_164_13 and k141_164_14 and k141_164_15 and k141_164_16) or (k141_46_1 and k141_46_2 and k141_46_3 and k141_46_4) or (k141_73_16 and k141_73_17 and k141_73_18 and k141_73_20) or (k141_164_13 and k141_164_14 and k141_164_15 and k141_164_16 and k141_164_17)
   Rhea 29879, 29880; MetaNetX MNXR95952

291. L lysine transport in via proton symport  periplasm
   L-Arginine [periplasm] + H+ [periplasm] => L-Arginine [cytosol] + H+ [cytosol]
   Genes: k141_216_24

292. Ornithine transport via ABC system (periplasm), EC 3.6.3.21
   ATP [cytosol] + H2O [cytosol] + Ornithine [periplasm] => ADP [cytosol] + H+ [cytosol] + Ornithine [cytosol] + Phosphate [cytosol]
   Genes: (k141_73_16 and k141_73_17 and k141_73_18) or (k141_164_15 and k141_164_17 and k141_73_16 and k141_73_17) or (k141_73_16 and k141_73_17 and k141_73_18 and k141_73_20)
   Rhea 29883, 29884; MetaNetX MNXR102222

293. Putrescine transport in via proton symport
   H+ [periplasm] + Putrescine [periplasm] => H+ [cytosol] + Putrescine [cytosol]
   Genes: k141_203_77 or k141_278_43 or k141_281_47
   Rhea 28891, 28892; MetaNetX MNXR103340

294. Pyridoxamine import
   Pyridoxamine [periplasm] => Pyridoxamine [cytosol]
   Rhea 28466, 28467; MetaNetX MNXR103358

295. Pyridoxine import
   Pyridoxine [periplasm] => Pyridoxine [cytosol]
   Rhea 28470, 28471; MetaNetX MNXR103364

296. Pyridoxal import
   Pyridoxal [periplasm] => Pyridoxal [cytosol]
   Rhea 28462, 28463; MetaNetX MNXR103370

297. Pyruvate reversible transport via proton symport (periplasm)
   H+ [periplasm] + Pyruvate [periplasm] => H+ [cytosol] + Pyruvate [cytosol]
   Genes: k141_47_137
   MetaNetX MNXR103385

298. Pyruvate transport via sodium symport
   Sodium [periplasm] + Pyruvate [periplasm] => Sodium [cytosol] + Pyruvate [cytosol]
   Genes: k141_47_137
   MetaNetX MNXR103387

299. P methyltoluene passive diffusion
   P-methyltoluene [periplasm] => P-methyltoluene [cytosol]
   MetaNetX MNXR103388

300. Quinateproton symport transport
   H+ [periplasm] + Quinate [periplasm] => H+ [cytosol] + Quinate [cytosol]
   Genes: k141_228_21
   MetaNetX MNXR103399

301. D-ribose transport via ABC system (periplasm), EC 3.6.3.17
   ATP [cytosol] + H2O [cytosol] + D-Ribose [periplasm] => ADP [cytosol] + H+ [cytosol] + Phosphate [cytosol] + D-Ribose [cytosol]
   Genes: k141_162_15 or (k141_232_21 and k141_232_22 and k141_232_24) or (k141_232_22 and k141_232_23 and k141_232_24) or (k141_303_26 and k141_86_4 and k141_86_5) or (k141_47_112 and k141_47_113 and k141_47_114) or (k141_86_2 and k141_86_3 and k141_86_4) or (k141_232_21 and k141_232_22 and k141_232_23 and k141_232_24) or (k141_86_2 and k141_86_3 and k141_86_4 and k141_86_5)
   Rhea 29903, 29904; MetaNetX MNXR104034

302. L-rhamnose transport via proton symport (periplasm)
   H+ [periplasm] + L-Rhamnose [periplasm] => H+ [cytosol] + L-Rhamnose [cytosol]
   Genes: k141_7_8
   Rhea 29947, 29948; MetaNetX MNXR104041

303. Salmochelin S4 transport via ABC system periplasm
   ATP [cytosol] + H2O [cytosol] + Salmochelin-S4 [cytosol] => ADP [cytosol] + H+ [cytosol] + Phosphate [cytosol] + Salmochelin-S4 [periplasm]
   Genes: k141_24_6 or k141_266_13
   MetaNetX MNXR104260

304. Shikimate transport in via proton symport (periplasm)
   H+ [periplasm] + Shikimate [periplasm] => H+ [cytosol] + Shikimate [cytosol]
   Genes: k141_17_44 or k141_20_11 or k141_228_21
   Rhea 28971, 28972; MetaNetX MNXR104393

305. Sulfite transport via ABC system (periplasm)
   ATP [cytosol] + H2O [cytosol] + Sulfite [periplasm] => ADP [cytosol] + H+ [cytosol] + Phosphate [cytosol] + Sulfite [cytosol]
   Genes: k141_284_19 and k141_284_20 and k141_284_21 and k141_7_19
   MetaNetX MNXR104458

306. Sulfate transport via sodium symport
   Sodium [periplasm] + Sulfate [periplasm] => Sodium [cytosol] + Sulfate [cytosol]
   Genes: k141_106_105

307. Sulfoacetate transport via ABC system (periplasm)
   ATP [cytosol] + H2O [cytosol] + Sulfoacetate [periplasm] => ADP [cytosol] + H+ [cytosol] + Phosphate [cytosol] + Sulfoacetate [cytosol]
   Genes: k141_24_28 or k141_253_21 or (k141_24_25 and k141_24_28) or (k141_24_26 and k141_253_21) or (k141_24_25 and k141_24_26 and k141_24_28) or (k141_253_20 and k141_253_21 and k141_253_22)
   MetaNetX MNXR104645

308. D-tartrate transport via proton symport (3 H) (periplasm)
   3 H+ [periplasm] + D-tartrate [periplasm] => 3 H+ [cytosol] + D-tartrate [cytosol]
   Genes: k141_47_78
   MetaNetX MNXR104725

309. Taurine transport via ABC system (periplasm), EC 3.6.3.36
   ATP [cytosol] + H2O [cytosol] + Taurine [periplasm] => ADP [cytosol] + H+ [cytosol] + Phosphate [cytosol] + Taurine [cytosol]
   Genes: k141_253_21 or (k141_24_26 and k141_253_21) or (k141_24_25 and k141_24_26 and k141_24_28) or (k141_253_20 and k141_253_21 and k141_253_22)
   Rhea 14613, 14614; MetaNetX MNXR104732

310. Thiocyanate transport via diffusion  periplasm to periplasm
   Thiocyanate [periplasm] <=> Thiocyanate [cytosol]
   Genes: none (spontaneous)

311. Thymidine transport in via proton symport (periplasm)
   H+ [periplasm] + Thymidine [periplasm] => H+ [cytosol] + Thymidine [cytosol]
   Genes: k141_17_40 or k141_192_18
   Rhea 29955, 29956; MetaNetX MNXR104818

312. Thiamine transport via ABC system (periplasm)
   ATP [cytosol] + H2O [cytosol] + Thiamin [periplasm] => ADP [cytosol] + H+ [cytosol] + Phosphate [cytosol] + Thiamin [cytosol]
   Genes: k141_308_43 and k141_308_44 and k141_308_45
   MetaNetX MNXR138862

313. Thymine transport out via proton antiport  periplasm
   H+ [periplasm] + Thymine [periplasm] => H+ [cytosol] + Thymine [cytosol]
   Genes: k141_265_4

314. Trinitrotoluene transport via diffusion  periplasm to cytosol  irreversible
   2 4 6 Trinitrotoluene [periplasm] => 2 4 6 Trinitrotoluene [cytosol]

315. Tetracycline transport
   H+ [periplasm] + Tetracycline [periplasm] => H+ [cytosol] + Tetracycline [cytosol]

316. Uric acid transporter
   H+ [periplasm] + Urate [periplasm] => H+ [cytosol] + Urate [cytosol]
   Genes: k141_134_38

317. Uracil transport in via proton symport (periplasm)
   H+ [periplasm] + Uracil [periplasm] => H+ [cytosol] + Uracil [cytosol]
   Genes: k141_151_40 or k141_245_129 or k141_302_11
   Rhea 29239, 29240; MetaNetX MNXR105148

318. Urea transport via facilitate diffusion (periplasm)
   Urea [periplasm] <=> Urea [cytosol]
   Genes: k141_7_29
   Rhea 32799, 32800; MetaNetX MNXR105156

319. Uridine transport in via proton symport (periplasm)
   H+ [periplasm] + Uridine [periplasm] => H+ [cytosol] + Uridine [cytosol]
   Genes: k141_17_40 or k141_192_18
   Rhea 29951, 29952; MetaNetX MNXR105166

320. Xanthine transport in via proton symport (periplasm)
   H+ [periplasm] + Xanthine [periplasm] => H+ [cytosol] + Xanthine [cytosol]
   Genes: k141_134_38 or k141_151_40 or k141_302_11
   Rhea 29663, 29664; MetaNetX MNXR105227

321. Xanthosine transport via proton symport (periplasm)
   H+ [periplasm] + Xanthosine [periplasm] => H+ [cytosol] + Xanthosine [cytosol]
   Genes: k141_284_3
   Rhea 28939, 28940; MetaNetX MNXR105246

322. L-xylulose transport in via proton symport (periplasm)
   H+ [periplasm] + L-Xylulose [periplasm] => H+ [cytosol] + L-Xylulose [cytosol]
   Genes: k141_246_26 and k141_246_27 and k141_246_28
   MetaNetX MNXR138930

323. D-xylose transport via ABC system (periplasm)
   ATP [cytosol] + H2O [cytosol] + D-Xylose [periplasm] => ADP [cytosol] + H+ [cytosol] + Phosphate [cytosol] + D-Xylose [cytosol]
   Genes: k141_107_35 and k141_246_37 and k141_86_3
   Rhea 29899, 29900; MetaNetX MNXR105268

324. D-xylose transport in via proton symport (periplasm)
   H+ [periplasm] + D-Xylose [periplasm] => H+ [cytosol] + D-Xylose [cytosol]
   Genes: k141_161_2 or k141_17_16 or k141_300_32
   Rhea 28959, 28960; MetaNetX MNXR105271

325. 4-hydroxybenzoate transport out via antiporter
   4-Hydroxybenzoate [cytosol] + H+ [periplasm] => 4-Hydroxybenzoate [periplasm] + H+ [cytosol]
   Genes: k141_162_33 and k141_162_34

326. UHBZ1t LPAREN pp RPAREN
   4-Hydroxybenzoate [periplasm] + H+ [periplasm] => 4-Hydroxybenzoate [cytosol] + H+ [cytosol]
   Genes: k141_216_6
   MetaNetX MNXR105109

327. Autoinducer-2 ABC transporter
   ATP [cytosol] + H2O [cytosol] + (2R,4S)-2-methyl-2,3,3,4-tetrahydroxytetrahydrofuran [periplasm] => ADP [cytosol] + H+ [cytosol] + (2R,4S)-2-methyl-2,3,3,4-tetrahydroxytetrahydrofuran [cytosol] + Phosphate [cytosol]
   Genes: k141_118_4 and k141_118_5 and k141_118_6 and k141_118_7

328. Quorum signal AI-2 exporter
   (2R,4S)-2-methyl-2,3,3,4-tetrahydroxytetrahydrofuran [cytosol] => (2R,4S)-2-methyl-2,3,3,4-tetrahydroxytetrahydrofuran [periplasm]
   Genes: k141_153_11

329. L-alanine transport via ABC system (periplasm)
   L-Alanine [periplasm] + ATP [cytosol] + H2O [cytosol] => ADP [cytosol] + L-Alanine [cytosol] + H+ [cytosol] + Phosphate [cytosol]
   Genes: (k141_220_113 and k141_220_114 and k141_220_115) or (k141_220_113 and k141_220_114 and k141_220_115 and k141_220_116 and k141_220_117) or (k141_220_113 and k141_220_114 and k141_220_115 and k141_220_116 and k141_220_119)
   MetaNetX MNXR95703

330. L-alanine export via facilited diffusion
   L-Alanine [cytosol] => L-Alanine [periplasm]
   Genes: k141_72_13

331. L-alanine transport in via proton symport (periplasm)
   L-Alanine [periplasm] + H+ [periplasm] => L-Alanine [cytosol] + H+ [cytosol]
   Genes: k141_28_12 or k141_47_70 or k141_99_31
   Rhea 29443, 29444; MetaNetX MNXR95704

332. L-alanine transport in via sodium symport (periplasm)
   L-Alanine [periplasm] + Sodium [periplasm] => L-Alanine [cytosol] + Sodium [cytosol]
   Genes: k141_160_3
   Rhea 29283, 29284; MetaNetX MNXR95692

333. L-arabinose transport via ABC system (periplasm), EC 3.6.3.17
   L-Arabinose [periplasm] + ATP [cytosol] + H2O [cytosol] => ADP [cytosol] + L-Arabinose [cytosol] + H+ [cytosol] + Phosphate [cytosol]
   Genes: k141_115_203 and k141_115_204 and k141_115_205
   MetaNetX MNXR95935

334. L-arabinose transport via proton antiport (periplasm)
   L-Arabinose [cytosol] + H+ [periplasm] => L-Arabinose [periplasm] + H+ [cytosol]
   Genes: k141_118_19
   MetaNetX MNXR95937

335. L-arabinose transport via proton symport (periplasm)
   L-Arabinose [periplasm] + H+ [periplasm] => L-Arabinose [cytosol] + H+ [cytosol]
   Genes: k141_300_32
   MetaNetX MNXR95936

336. Lysine/Cadaverine antiporter (periplasm)
   1,5-Diaminopentane [cytosol] + H+ [periplasm] + L-Lysine [periplasm] => 1,5-Diaminopentane [periplasm] + H+ [cytosol] + L-Lysine [cytosol]
   Genes: k141_47_68
   MetaNetX MNXR96445

337. L-lysine transport out via proton antiport (cytoplasm to periplasm)
   H+ [periplasm] + L-Lysine [cytosol] => H+ [cytosol] + L-Lysine [periplasm]
   Genes: k141_134_1 or k141_164_2
   MetaNetX MNXR101267

338. L-lysine transport via ABC system (periplasm), EC 3.6.3.21
   ATP [cytosol] + H2O [cytosol] + L-Lysine [periplasm] => ADP [cytosol] + H+ [cytosol] + L-Lysine [cytosol] + Phosphate [cytosol]
   Genes: (k141_115_219 and k141_46_1) or (k141_73_16 and k141_73_17 and k141_73_18) or (k141_164_15 and k141_164_17 and k141_73_16 and k141_73_17) or (k141_164_16 and k141_46_1 and k141_73_18 and k141_73_20) or (k141_73_16 and k141_73_17 and k141_73_18 and k141_73_20)
   Rhea 29887, 29888; MetaNetX MNXR101265

339. L-lysine transport in via proton symport (periplasm)
   H+ [periplasm] + L-Lysine [periplasm] => H+ [cytosol] + L-Lysine [cytosol]
   Genes: k141_216_24
   Rhea 28911, 28912; MetaNetX MNXR101266

340. Cadmium (Cd+2) transport out via proton antiport (periplasm)
   Cadmium [cytosol] + H+ [periplasm] + Potassium [periplasm] => Cadmium [periplasm] + H+ [cytosol] + Potassium [cytosol]
   Genes: k141_164_130 or k141_167_7 or (k141_167_7 and k141_7_16)
   MetaNetX MNXR96498

341. Ammonium transport out via K+ antiport (periplasm)
   Potassium [cytosol] + Ammonium [periplasm] => Potassium [periplasm] + Ammonium [cytosol]
   Genes: k141_266_10
   MetaNetX MNXR101952

342. Cobalt transport out via proton antiporter (periplasm)
   Co2+ [cytosol] + H+ [periplasm] + Potassium [periplasm] => Co2+ [periplasm] + H+ [cytosol] + Potassium [cytosol]
   Genes: k141_164_130 or k141_167_7 or (k141_167_7 and k141_7_16)
   MetaNetX MNXR96822

343. Iron(II) transport out via antiport (periplasm)
   Fe2+ [cytosol] + H+ [periplasm] + Potassium [periplasm] => Fe2+ [periplasm] + H+ [cytosol] + Potassium [cytosol]
   Genes: k141_167_7 or (k141_167_7 and k141_7_16)
   MetaNetX MNXR99507

344. Iron (II) transport via ABC system (GTP) (periplasm)
   Fe2+ [periplasm] + GTP [cytosol] + H2O [cytosol] => Fe2+ [cytosol] + GDP [cytosol] + H+ [cytosol] + Phosphate [cytosol]
   Genes: k141_220_68
   MetaNetX MNXR99502

345. H+/K+ gastric/non-gastric P-ATPase and ABC ATPase (periplasm), EC 3.6.3.10, 3.6.3.12
   ATP [cytosol] + H2O [cytosol] + Potassium [periplasm] => ADP [cytosol] + H+ [periplasm] + Potassium [cytosol] + Phosphate [cytosol]
   Genes: k141_278_48 and k141_278_49 and k141_278_50
   Rhea 16777, 16778; MetaNetX MNXR100657

346. Nickel transport out via antiport (periplasm)
   H+ [periplasm] + Potassium [periplasm] + Nickel [cytosol] => H+ [cytosol] + Potassium [cytosol] + Nickel [periplasm]
   Genes: k141_164_130 or k141_167_7 or (k141_167_7 and k141_7_16)
   MetaNetX MNXR101957

347. Zinc transport out via antiport (periplasm)
   H+ [periplasm] + Potassium [periplasm] + Zinc [cytosol] => H+ [cytosol] + Potassium [cytosol] + Zinc [periplasm]
   Genes: k141_164_130 or k141_167_7 or (k141_167_7 and k141_7_16)
   MetaNetX MNXR105279

348. D-carnitine transport via ABC system (periplasm)
   ATP [cytosol] + D-Carnitine [periplasm] + H2O [cytosol] => ADP [cytosol] + D-Carnitine [cytosol] + H+ [cytosol] + Phosphate [cytosol]
   Genes: k141_72_22 and k141_72_23 and k141_72_24
   MetaNetX MNXR96902

349. L-carnitine/D-carnitine antiporter (periplasm)
   D-Carnitine [cytosol] + L-Carnitine [periplasm] => D-Carnitine [periplasm] + L-Carnitine [cytosol]
   Genes: k141_308_71
   MetaNetX MNXR96909

350. D-carnitine outward transport (H+ antiport)
   D-Carnitine [periplasm] + H+ [periplasm] => D-Carnitine [cytosol] + H+ [cytosol]
   Genes: k141_47_90
   MetaNetX MNXR96903

351. Chromate transport via ABC system (periplasm)
   ATP [cytosol] + Chromate [periplasm] + H2O [cytosol] => ADP [cytosol] + Chromate [cytosol] + H+ [cytosol] + Phosphate [cytosol]
   Genes: k141_284_19 and k141_284_20 and k141_284_21 and k141_7_19
   MetaNetX MNXR96912

352. Chromate transport out via proton antiport (cytoplasm to periplasm)
   Chromate [cytosol] + H+ [periplasm] => Chromate [periplasm] + H+ [cytosol]
   MetaNetX MNXR96913

353. L-cysteine export via ABC system (cytoplasm to periplasm), EC 3.6.3.21
   ATP [cytosol] + L-Cysteine [cytosol] + H2O [cytosol] => ADP [cytosol] + L-Cysteine [periplasm] + H+ [cytosol] + Phosphate [cytosol]
   Genes: k141_53_11 and k141_53_12
   Rhea 29783, 29784; MetaNetX MNXR97026

354. L-cysteine uptake via ABC system (periplasm), EC 3.6.3.21
   ATP [cytosol] + L-Cysteine [periplasm] + H2O [cytosol] => ADP [cytosol] + L-Cysteine [cytosol] + H+ [cytosol] + Phosphate [cytosol]
   Genes: k141_115_218 and k141_115_219 and k141_115_221
   Rhea 29783, 29784; MetaNetX MNXR97025

355. L-cysteine export via facilitated transport
   L-Cysteine [cytosol] => L-Cysteine [periplasm]
   Genes: k141_118_30 or k141_303_59
   Rhea 29655, 29656; MetaNetX MNXR97029

356. D-arabinose transport via ABC system (periplasm)
   D Arabinose [periplasm] + ATP [cytosol] + H2O [cytosol] => ADP [cytosol] + D Arabinose [cytosol] + H+ [cytosol] + Phosphate [cytosol]
   Genes: k141_115_203 and k141_115_204 and k141_115_205
   MetaNetX MNXR95934

357. D-arabinose transport via proton antiport (periplasm)
   D Arabinose [cytosol] + H+ [periplasm] => D Arabinose [periplasm] + H+ [cytosol]
   Genes: k141_118_19
   MetaNetX MNXR97149

358. D-arabinose transport via proton symport (periplasm)
   D Arabinose [periplasm] + H+ [periplasm] => D Arabinose [cytosol] + H+ [cytosol]
   Genes: k141_300_32
   MetaNetX MNXR97148

359. Formate transport via proton symport (uptake only, periplasm)
   Formate [periplasm] + H+ [periplasm] => Formate [cytosol] + H+ [cytosol]
   Genes: k141_151_35 or k141_174_13 or k141_49_5
   MetaNetX MNXR99621

360. Formate transport via diffusion (cytoplasm to periplasm)
   Formate [cytosol] => Formate [periplasm]
   Genes: k141_151_35 or k141_49_5
   Rhea 29679, 29680; MetaNetX MNXR99620

361. Oxalate:Formate antiporter (periplasm)
   Formate [cytosol] + Oxalate [periplasm] <=> Formate [periplasm] + Oxalate [cytosol]
   Genes: k141_107_13
   MetaNetX MNXR102242

362. Glycine transport in via proton symport (periplasm)
   Glycine [periplasm] + H+ [periplasm] => Glycine [cytosol] + H+ [cytosol]
   Genes: k141_115_108 or k141_28_12 or k141_99_31
   Rhea 28899, 28900; MetaNetX MNXR100368

363. Glycine transport via facillitated diffusion
   Glycine [cytosol] <=> Glycine [periplasm]
   Genes: k141_7_29

364. Glycine transport in via sodium symport (periplasm)
   Glycine [periplasm] + Sodium [periplasm] => Glycine [cytosol] + Sodium [cytosol]
   Genes: k141_160_3
   MetaNetX MNXR100351

365. Guanosine transport in via proton symport (periplasm)
   Guanosine [periplasm] + H+ [periplasm] => Guanosine [cytosol] + H+ [cytosol]
   Genes: k141_17_40
   MetaNetX MNXR100434

366. Guanosine transport out via proton antiport (periplasm)
   Guanosine [cytosol] + H+ [periplasm] => Guanosine [periplasm] + H+ [cytosol]
   Genes: k141_161_15

367. Glutathione export via ABC system (cytoplasm to periplasm)
   ATP [cytosol] + Reduced glutathione [cytosol] + H2O [cytosol] => ADP [cytosol] + Reduced glutathione [periplasm] + H+ [cytosol] + Phosphate [cytosol]
   Genes: k141_266_12 or (k141_53_11 and k141_53_12)
   Rhea 29787, 29788; MetaNetX MNXR100447

368. Reduced glutathione via ABC system (periplasm)
   ATP [cytosol] + Reduced glutathione [periplasm] + H2O [cytosol] => ADP [cytosol] + Reduced glutathione [cytosol] + H+ [cytosol] + Phosphate [cytosol]
   Genes: k141_164_47 and k141_164_48 and k141_164_49 and k141_164_50
   Rhea 29787, 29788; MetaNetX MNXR100448

369. L-isoleucine transport via ABC system (periplasm)
   ATP [cytosol] + H2O [cytosol] + L-Isoleucine [periplasm] => ADP [cytosol] + H+ [cytosol] + L-Isoleucine [cytosol] + Phosphate [cytosol]
   Genes: (k141_220_113 and k141_220_114 and k141_220_115 and k141_220_119) or (k141_46_1 and k141_46_2 and k141_46_3 and k141_46_4) or (k141_220_113 and k141_220_114 and k141_220_115 and k141_220_116 and k141_220_117) or (k141_220_113 and k141_220_114 and k141_220_115 and k141_220_116 and k141_220_119)
   Rhea 29819, 29820; MetaNetX MNXR100821

370. L-isoleucine transport out via proton antiport (periplasm)
   H+ [periplasm] + L-Isoleucine [cytosol] => H+ [cytosol] + L-Isoleucine [periplasm]
   Genes: k141_47_60

371. L-isoleucine reversible transport via proton symport (periplasm)
   H+ [periplasm] + L-Isoleucine [periplasm] => H+ [cytosol] + L-Isoleucine [cytosol]
   Genes: k141_279_15
   MetaNetX MNXR100822

372. Inosine transport in via proton symport (periplasm)
   H+ [periplasm] + Inosine [periplasm] => H+ [cytosol] + Inosine [cytosol]
   Genes: k141_17_40 or k141_192_18 or k141_284_3
   Rhea 29963, 29964; MetaNetX MNXR100850

373. Inosine transport out via proton antiport (perisplasm)
   H+ [periplasm] + Inosine [cytosol] => H+ [cytosol] + Inosine [periplasm]
   Genes: k141_161_15

374. Lactose transport via proton aniport (periplasm)
   H+ [periplasm] + Lactose [cytosol] => H+ [cytosol] + Lactose [periplasm]
   Genes: k141_118_19 or k141_92_20
   Rhea 28863, 28864; MetaNetX MNXR101026

375. Lactose transport via proton symport (periplasm)
   H+ [periplasm] + Lactose [periplasm] => H+ [cytosol] + Lactose [cytosol]
   Genes: k141_253_2
   Rhea 28867, 28868; MetaNetX MNXR101025

376. L-leucine transport via ABC system (periplasm)
   ATP [cytosol] + H2O [cytosol] + L-Leucine [periplasm] => ADP [cytosol] + H+ [cytosol] + L-Leucine [cytosol] + Phosphate [cytosol]
   Genes: (k141_220_113 and k141_220_114 and k141_220_115) or (k141_220_113 and k141_220_114 and k141_220_115 and k141_220_116) or (k141_220_113 and k141_220_114 and k141_220_115 and k141_220_119) or (k141_46_1 and k141_46_2 and k141_46_3 and k141_46_4) or (k141_220_113 and k141_220_114 and k141_220_115 and k141_220_116 and k141_220_117) or (k141_220_113 and k141_220_114 and k141_220_115 and k141_220_116 and k141_220_119)
   Rhea 29807, 29808; MetaNetX MNXR101054

377. L-leucine transport out via proton antiport (periplasm)
   H+ [periplasm] + L-Leucine [cytosol] => H+ [cytosol] + L-Leucine [periplasm]
   Genes: k141_115_105 or k141_47_60

378. L-leucine reversible transport via proton symport (periplasm)
   H+ [periplasm] + L-Leucine [periplasm] => H+ [cytosol] + L-Leucine [cytosol]
   Genes: k141_279_15
   MetaNetX MNXR101055

379. Melibiose transport in via symport (periplasm)
   H+ [periplasm] + Melibiose [periplasm] => H+ [cytosol] + Melibiose [cytosol]
   Genes: k141_161_2 or k141_253_2 or k141_255_82
   MetaNetX MNXR138587

380. Melibiose transport in via antiport (periplasm)
   H+ [periplasm] + Melibiose [cytosol] => H+ [cytosol] + Melibiose [periplasm]
   Genes: k141_118_19
   MetaNetX MNXR138588

381. L-methionine transport via ABC system (periplasm)
   ATP [cytosol] + H2O [cytosol] + L-Methionine [periplasm] => ADP [cytosol] + H+ [cytosol] + L-Methionine [cytosol] + Phosphate [cytosol]
   Genes: (k141_119_14 and k141_119_15) or (k141_119_13 and k141_119_14 and k141_119_15) or (k141_46_1 and k141_46_2 and k141_46_3 and k141_46_4)
   Rhea 29779, 29780; MetaNetX MNXR101489

382. L-methionine tranport out via proton antiport (periplasm)
   H+ [periplasm] + L-Methionine [cytosol] => H+ [cytosol] + L-Methionine [periplasm]
   Genes: k141_115_105 or k141_47_60

383. Manganese transport in via permease (no H+)
   Manganese [cytosol] => Manganese [periplasm]
   Genes: k141_115_128

384. Manganese (Mn+2) transport in via proton symport (periplasm)
   H+ [periplasm] + Manganese [periplasm] => H+ [cytosol] + Manganese [cytosol]
   Genes: k141_192_16 or (k141_269_3 and k141_269_4 and k141_269_5)
   Rhea 29007, 29008; MetaNetX MNXR101681

385. Protoheme transport via ABC system  periplasm to cytosol
   ATP [cytosol] + H2O [cytosol] + Protoheme [periplasm] => ADP [cytosol] + H+ [cytosol] + Protoheme [cytosol] + Phosphate [cytosol]
   Genes: k141_154_10 and k141_154_11 and k141_154_6 and k141_242_8

386. Protoheme transport via ABC system (periplasm), EC 3.6.3.41
   ATP [cytosol] + H2O [cytosol] + Protoheme [cytosol] => ADP [cytosol] + H+ [cytosol] + Protoheme [periplasm] + Phosphate [cytosol]
   Genes: (k141_106_10 and k141_106_8 and k141_106_9) or (k141_106_10 and k141_106_6 and k141_106_7 and k141_106_8 and k141_106_9)
   Rhea 19261, 19262; MetaNetX MNXR102624

387. L-phenylalanine reversible transport via proton symport (periplasm)
   H+ [periplasm] + L-Phenylalanine [periplasm] => H+ [cytosol] + L-Phenylalanine [cytosol]
   Genes: k141_165_2 or k141_167_6 or k141_220_132 or k141_308_2
   Rhea 28923, 28924; MetaNetX MNXR102635

388. L-phenylalanine transport out (periplasm)
   L-Phenylalanine [cytosol] => L-Phenylalanine [periplasm]
   Genes: k141_165_2

389. L-serine reversible transport via proton symport (periplasm)
   H+ [periplasm] + L-Serine [periplasm] => H+ [cytosol] + L-Serine [cytosol]
   Genes: k141_300_80 or k141_91_21
   Rhea 28887, 28888; MetaNetX MNXR104352

390. L-serine export via facilitated transport
   L-Serine [cytosol] => L-Serine [periplasm]
   Genes: k141_118_30

391. L-serine via sodium symport (periplasm)
   Sodium [periplasm] + L-Serine [periplasm] => Sodium [cytosol] + L-Serine [cytosol]
   Genes: k141_239_9
   Rhea 29575, 29576; MetaNetX MNXR104346

392. Spermidine transport via ABC system (periplasm), EC 3.6.3.31
   ATP [cytosol] + H2O [cytosol] + Spermidine [periplasm] => ADP [cytosol] + H+ [cytosol] + Phosphate [cytosol] + Spermidine [cytosol]
   Genes: (k141_145_29 and k141_145_30) or (k141_164_21 and k141_245_19) or (k141_145_29 and k141_145_30 and k141_145_32) or (k141_145_29 and k141_145_30 and k141_145_31 and k141_145_32) or (k141_245_19 and k141_245_20 and k141_245_21 and k141_245_22)
   Rhea 29999, 30000; MetaNetX MNXR104494

393. Spermidine transport out via proton antiport (periplasm)
   H+ [periplasm] + Spermidine [cytosol] => H+ [cytosol] + Spermidine [periplasm]
   Genes: k141_153_12 and k141_153_13
   Rhea 28735, 28736; MetaNetX MNXR104497

394. L-threonine transport via ABC system (periplasm)
   ATP [cytosol] + H2O [cytosol] + L-Threonine [periplasm] => ADP [cytosol] + H+ [cytosol] + Phosphate [cytosol] + L-Threonine [cytosol]
   Genes: (k141_220_113 and k141_220_114 and k141_220_115 and k141_220_116 and k141_220_117) or (k141_220_113 and k141_220_114 and k141_220_115 and k141_220_116 and k141_220_119)
   MetaNetX MNXR104849

395. L-threonine efflux transport via proton antiport (periplasm)
   H+ [periplasm] + L-Threonine [cytosol] => H+ [cytosol] + L-Threonine [periplasm]
   Genes: k141_164_69 or k141_99_55
   Rhea 28995, 28996; MetaNetX MNXR104851

396. L-threonine reversible transport via proton symport (periplasm)
   H+ [periplasm] + L-Threonine [periplasm] => H+ [cytosol] + L-Threonine [cytosol]
   Genes: k141_91_21
   Rhea 28883, 28884; MetaNetX MNXR104850

397. L-threonine  via sodium symport (periplasm)
   Sodium [periplasm] + L-Threonine [periplasm] => Sodium [cytosol] + L-Threonine [cytosol]
   Genes: k141_239_9
   MetaNetX MNXR104842

398. L-tryptophan reversible transport via proton symport (periplasm)
   H+ [periplasm] + L-Tryptophan [periplasm] => H+ [cytosol] + L-Tryptophan [cytosol]
   Genes: k141_165_2 or k141_220_132 or k141_29_38 or k141_308_2 or k141_69_60
   Rhea 28879, 28880; MetaNetX MNXR104950

399. L-tryptophan transport out (periplasm)
   L-Tryptophan [cytosol] => L-Tryptophan [periplasm]
   Genes: k141_165_2

400. L-tyrosine reversible transport via proton symport (periplasm)
   H+ [periplasm] + L-Tyrosine [periplasm] => H+ [cytosol] + L-Tyrosine [cytosol]
   Genes: k141_115_211 or k141_165_2 or k141_167_6 or k141_220_132 or k141_308_2
   Rhea 28875, 28876; MetaNetX MNXR105003

401. L-tyrosine transport out (periplasm)
   L-Tyrosine [cytosol] => L-Tyrosine [periplasm]
   Genes: k141_165_2

402. L-valine transport via ABC system (periplasm)
   ATP [cytosol] + H2O [cytosol] + L-Valine [periplasm] => ADP [cytosol] + H+ [cytosol] + Phosphate [cytosol] + L-Valine [cytosol]
   Genes: (k141_220_113 and k141_220_114 and k141_220_115 and k141_220_119) or (k141_46_1 and k141_46_2 and k141_46_3 and k141_46_4) or (k141_220_113 and k141_220_114 and k141_220_115 and k141_220_116 and k141_220_117) or (k141_220_113 and k141_220_114 and k141_220_115 and k141_220_116 and k141_220_119)
   Rhea 29803, 29804; MetaNetX MNXR105187

403. L-valine transport out via proton antiport (periplasm)
   H+ [periplasm] + L-Valine [cytosol] => H+ [cytosol] + L-Valine [periplasm]
   Genes: k141_47_60 or (k141_72_26 and k141_72_27)

404. L-valine reversible transport via proton symport (periplasm)
   H+ [periplasm] + L-Valine [periplasm] => H+ [cytosol] + L-Valine [cytosol]
   Genes: k141_279_15 or (k141_72_26 and k141_72_27)
   MetaNetX MNXR105188